ecModel_batch (SysBioChalmers/EnzymeConstrained_humanModels): Transport reactions (part 18 of 33)
Organism: Homo sapiens
8155 reactions and 606 genes.

4150. Transport of Ammonium ion via Proton Antiport, EC 2.7.4.6
   H+ [extracellular] + NH4+ [cytosol] → H+ [cytosol] + NH4+ [extracellular]
   Genes: RHAG or RHBG

4151. Transport of Ammonium ion, Nuclear
   NH4+ [cytosol] → NH4+ [nucleus]

4152. Transport of Ammonium ion, Peroxisomal, EC 2.7.4.6
   NH4+ [cytosol] → NH4+ [peroxisome]

4153. Oxalate Transport Out of Peroxisome, EC 4.1.1.23
   oxalate [peroxisome] → oxalate [cytosol]

4154. Phosphate Transport, Endoplasmic Reticulum
   Pi [endoplasmic reticulum] → Pi [cytosol]
   Genes: SLC37A4

4155. Phosphate Transporter, Peroxisome, EC 2.4.1.198
   Pi [cytosol] → Pi [peroxisome]

4156. Fatty Acid Retinol Efflux
   retinyl-ester [cytosol] → retinyl-ester [extracellular]

4157. Fatty Acid Retinol Efflux (9-Cis)
   Fatty Acid 9-Cis-Retinol [cytosol] → Fatty Acid 9-Cis-Retinol [extracellular]

4158. Rtotal2 Transport, EC 1.7.14.1
   R Total 2 Position [extracellular] → R Total 2 Position [cytosol] Closed in the default model.

4159. Rtotal3 Transport
   R Total 3 Position [extracellular] → R Total 3 Position [cytosol] Closed in the default model.

4160. Thiamine Diphosphate Transport in via Anion Antiport, Mitochondria
   2 H2O [mitochondria] + thiamin-PP [cytosol] → 2 H2O [cytosol] + thiamin-PP [mitochondria]

4161. Thiamine Triphosphate Transport in via Anion Antiport
   3 H2O [extracellular] + thiamin-PPP [cytosol] → 3 H2O [cytosol] + thiamin-PPP [extracellular]
   Genes: SLC19A1

4162. Transport Reaction
   arachidonate [lysosome] → arachidonate [endoplasmic reticulum]

4163. Transport Reaction
   palmitate [lysosome] → palmitate [endoplasmic reticulum]

4164. Vesicular Transport
   linoleate [lysosome] → linoleate [endoplasmic reticulum]

4165. Postulated Transport Reaction
   lanosterol [endoplasmic reticulum] → lanosterol [peroxisome]

4166. Postulated Transport Reaction
   25(R)DHCA-CoA [endoplasmic reticulum] + ATP [endoplasmic reticulum] + H2O [endoplasmic reticulum] → 25(R)DHCA-CoA [peroxisome] + ADP [endoplasmic reticulum] + H+ [endoplasmic reticulum] + Pi [endoplasmic reticulum]

4167. Biosynthesis of Steroids Enzyme Catalyzed
   2 H2O + 4alpha-methylzymosterol → CO2 + 6 H+ + zymosterol  (endoplasmic reticulum)

4168. Vesicular Transport, EC 3.1.1.13
   gamma-linolenate [lysosome] → gamma-linolenate [endoplasmic reticulum]

4169. Vesicular Transport, EC 3.1.1.13
   oleate [lysosome] → oleate [endoplasmic reticulum]

4170. Vesicular Transport, EC 3.1.1.13
   palmitolate [lysosome] → palmitolate [endoplasmic reticulum]

4171. Vesicular Transport
   linolenate [lysosome] → linolenate [endoplasmic reticulum]

4172. Vesicular Transport
   dihomo-gamma-linolenate [lysosome] → dihomo-gamma-linolenate [endoplasmic reticulum]

4173. Facilitated Diffusion, EC 4.2.1.1
   Pi [cytosol] → Pi [extracellular]

4174. ATP-Binding Cassette (ABC) Tcdb:3.A.1.211.1, EC 1.3.1.27
   ATP [cytosol] + H2O [cytosol] + Gm4-Pool [cytosol] → ADP [cytosol] + H+ [cytosol] + Pi [cytosol] + Gm4-Pool [extracellular]
   Genes: ABCA1

4175. Phosphate Transport In/Out via Na+ Symporter
   1.5 Na+ [extracellular] + Pi [extracellular] → 1.5 Na+ [cytosol] + Pi [cytosol]
   Genes: SLC20A1 or SLC20A2

4176. Transport of 13-Docosenoylcoa into Peroxisomes
   ATP [cytosol] + H2O [cytosol] + 13-Docosenoyl Coenzyme A [cytosol] → ADP [cytosol] + H+ [cytosol] + Pi [cytosol] + 13-Docosenoyl Coenzyme A [peroxisome]
   Genes: ABCD1 and ABCD2

4177. Transport of Behenoylcoa into Peroxisomes
   ATP [cytosol] + docosanoyl-CoA [cytosol] + H2O [cytosol] → ADP [cytosol] + docosanoyl-CoA [peroxisome] + H+ [cytosol] + Pi [cytosol]
   Genes: ABCD1 and ABCD2

4178. Transport of Nervonylcoa into Peroxisomes
   (15Z)-tetracosenoyl-CoA [cytosol] + ATP [cytosol] + H2O [cytosol] → (15Z)-tetracosenoyl-CoA [peroxisome] + ADP [cytosol] + H+ [cytosol] + Pi [cytosol]
   Genes: ABCD1 and ABCD2

4179. Transport of Stearidonylcoa into Peroxisomes.
   (6Z,9Z,12Z,15Z)-octadecatetraenoyl-CoA [cytosol] + ATP [cytosol] + H2O [cytosol] → ADP [cytosol] + H+ [cytosol] + Pi [cytosol] + (6Z,9Z,12Z,15Z)-octadecatetraenoyl-CoA [peroxisome]
   Genes: ABCD1

4180. Transport of Alanylalanine by the Apical Pept1 Amino Acid Transporters
   H+ [extracellular] + D-Alanyl-D-Alanine [extracellular] → H+ [cytosol] + D-Alanyl-D-Alanine [cytosol]
   Genes: SLC15A1

4181. Transport of L-Carnosine by Hpt3 Or Hpt4 Peptide Transporter
   carnosine [lysosome] → carnosine [cytosol]
   Genes: SLC15A3 or SLC15A4

4182. Transport of Carnosine (reversible)
   carnosine [cytosol] → carnosine [extracellular]

4183. Transport of L-Carnosine by the Apical Pept1 Amino Acid Transporters
   H+ [extracellular] + carnosine [extracellular] → carnosine [cytosol] + H+ [cytosol]
   Genes: SLC15A1

4184. Transport of Carnosine
   carnosine [extracellular] → carnosine [cytosol]

4185. Transport of Glycyl-Glycine by the Apical Pept1 Amino Acid Transporters
   Glycyl-Glycine [extracellular] → Glycyl-Glycine [cytosol]
   Genes: SLC15A1

4186. Transport of Glycylphenylalanine by the Apical Pept1 Amino Acid Transporters
   H+ [extracellular] + Glycyl-Phenylalanine [extracellular] → H+ [cytosol] + Glycyl-Phenylalanine [cytosol]
   Genes: SLC15A1

4187. Transport of Glycylsarcosine by the Apical Pept1 Amino Acid Transporters
   H+ [extracellular] + Glycylsarcosine [extracellular] → H+ [cytosol] + Glycylsarcosine [cytosol]
   Genes: SLC15A1

4188. Transport of L-Histidine by Hpt3 Or Hpt4 Peptide Transporters
   H+ [lysosome] + histidine [lysosome] → H+ [cytosol] + histidine [cytosol]
   Genes: SLC15A3 or SLC15A4

4189. Transport of Leucylglycine by the Apical Pept1 Amino Acid Transporters
   H+ [extracellular] + Leucyl-Glycine [extracellular] → H+ [cytosol] + Leucyl-Glycine [cytosol]
   Genes: SLC15A1

4190. Diffusion of S-Adenosyl-L-Homocysteine
   SAH [mitochondria] → SAH [cytosol]

4191. Transport of Q10
   ubiquinone [extracellular] → ubiquinone [cytosol]

4192. Transport of Dihydroxyacetone Phosphate into Cytosol
   DHAP [mitochondria] → DHAP [cytosol]

4193. HMR_4393
   DHAP [cytosol] → DHAP [peroxisome]

4194. (reversible)
   DHAP [peroxisome] → DHAP [cytosol]

4195. Transport of Dihydroxyacetone Phosphate (reversible)
   DHAP [cytosol] → DHAP [extracellular]

4196. Transport of Dihydroxyacetone Phosphate
   DHAP [extracellular] → DHAP [cytosol]

4197. K Transport
   H+ [cytosol] + K+ [extracellular] → H+ [extracellular] + K+ [cytosol]

4198. Transport of NAD into Mitochondria
   NAD+ [cytosol] → NAD+ [mitochondria]

4199. (R)-Pantetheine Amidohydrolase, EC 3.5.1.92
   H2O + pantetheine → pantothenate + cysteamine  (extracellular)

4200. Cysteamine:Oxygen Oxidoreductase, Extracellular, EC 1.13.11.19
   O2 + cysteamine → H+ + hypotaurine  (extracellular)

4201. HMR_4721
   Na+ [extracellular] + pantothenate [extracellular] → Na+ [cytosol] + pantothenate [cytosol]
   Genes: SLC5A6

4202. Release of Pantothenate
   pantothenate [cytosol] → pantothenate [extracellular]

4203. HMR_8930
   ATP [cytosol] + H2O [cytosol] + 2 Na+ [extracellular] + pantothenate [extracellular] → ADP [cytosol] + H+ [cytosol] + 2 Na+ [cytosol] + pantothenate [cytosol] + Pi [cytosol]
   Genes: SLC5A6

4204. Transport of (R)-Pantothenate (reversible)
   pantothenate [cytosol] → pantothenate [extracellular]

4205. HMR_9607
   2 Na+ [extracellular] + pantothenate [extracellular] → 2 Na+ [cytosol] + pantothenate [cytosol]
   Genes: SLC5A6

4206. Pantothenate Sodium Symporter Ii
   ATP [cytosol] + H2O [cytosol] + Na+ [extracellular] + pantothenate [extracellular] → ADP [cytosol] + H+ [cytosol] + Na+ [cytosol] + pantothenate [cytosol] + Pi [cytosol]
   Genes: SLC5A6

4207. Transport of (R)-Pantothenate
   pantothenate [extracellular] → pantothenate [cytosol]

4208. Diphopshate Transporter, Mitochondrial
   PPi [cytosol] → PPi [mitochondria]

4209. Transport of Ubiquinol into Lymph
   ubiquinol [cytosol] → ubiquinol [extracellular]

4210. Uptake of Rtotal2
   ATP [cytosol] + CoA [cytosol] + R Total 2 Position [extracellular] → AMP [cytosol] + PPi [cytosol] + R Total 2 Coenzyme A [cytosol]
   Genes: SLC27A4 Closed in the default model.

4211. Uptake of Rtotal3
   ATP [cytosol] + CoA [cytosol] + R Total 3 Position [extracellular] → AMP [cytosol] + PPi [cytosol] + R Total 3 Coenzyme A [cytosol]
   Genes: SLC27A4 Closed in the default model.

4212. Transport of Ubiquinol into Cytosol
   ubiquinol [mitochondria] → ubiquinol [cytosol]

4213. Transport of Ubiquinone into Mitochondria
   ubiquinone [cytosol] → ubiquinone [mitochondria]

4214. Transport of S-Adenosyl-L-Homocysteine
   SAH [extracellular] → SAH [cytosol]

4215. Transport of L-Arginosuccinic Acid
   argininosuccinate [cytosol] → argininosuccinate [extracellular]

4216. Secretion of 3-Methyl-Thio-Propionate, EC 3.1.1.3
   3-Methyl-Thio-Propionate [cytosol] → 3-Methyl-Thio-Propionate [extracellular]

4217. Transport of S-Adenosyl-L-Methionine, Paracellular Transport, EC 3.1.1.4
   SAM [cytosol] → SAM [extracellular]

4218. Transport of 6-Trans-Leukotriene B4, Active Transport
   6-trans-LTB4 [cytosol] + ATP [cytosol] + H2O [cytosol] → ADP [cytosol] + H+ [cytosol] + Pi [cytosol] + 6-trans-LTB4 [extracellular]

4219. Transport of (8Z, 11Z, 14Z)-Eicosatrienoic Acid, Active Transport
   ATP [cytosol] + H2O [cytosol] + (8Z,11Z,14Z)-Eicosatrienoic Acid [cytosol] → ADP [cytosol] + H+ [cytosol] + Pi [cytosol] + (8Z,11Z,14Z)-Eicosatrienoic Acid [extracellular]

4220. Transport of 5, 12, 20-Trihete, Active Transport
   5,12,20-TriHETE [cytosol] + ATP [cytosol] + H2O [cytosol] → ADP [cytosol] + H+ [cytosol] + Pi [cytosol] + 5,12,20-TriHETE [extracellular]

4221. Transport of W-Hydroxyl Leukotriene B4, Intracellular Transport
   20-OH-LTB4 [endoplasmic reticulum] + ATP [endoplasmic reticulum] + H2O [endoplasmic reticulum] → 20-OH-LTB4 [cytosol] + ADP [endoplasmic reticulum] + H+ [endoplasmic reticulum] + Pi [endoplasmic reticulum]

4222. Transport of W-Hydroxyl Leukotriene B4, Active Transport
   20-OH-LTB4 [cytosol] + ATP [cytosol] + H2O [cytosol] → ADP [cytosol] + H+ [cytosol] + Pi [cytosol] + 20-OH-LTB4 [extracellular]

4223. Transport of L-Threonate by Active Transport
   ATP [cytosol] + H2O [cytosol] + threonate [cytosol] → ADP [cytosol] + H+ [cytosol] + Pi [cytosol] + threonate [extracellular]

4224. Transport of Thromboxane B2
   ATP [cytosol] + H2O [cytosol] + Thromboxane B2 [cytosol] → ADP [cytosol] + H+ [cytosol] + Pi [cytosol] + Thromboxane B2 [extracellular]

4225. Transport of W-Hydroxyl Arachidonic Acid, Intracellular
   10-HETE [endoplasmic reticulum] + ATP [endoplasmic reticulum] + H2O [endoplasmic reticulum] → 10-HETE [cytosol] + ADP [endoplasmic reticulum] + H+ [endoplasmic reticulum] + Pi [endoplasmic reticulum]

4226. Indole Uptake into the Liver
   Indole [extracellular] → Indole [cytosol]

4227. P-Cresol Uptake into the Liver
   P-Cresol [extracellular] → P-Cresol [cytosol]

4228. Proton Diffusion
   H+ [extracellular] → H+ [cytosol]

4229. Core4 (Mucin O-Glycan) Export
   core 4 [Golgi apparatus] → core 4 [extracellular]

4230. Dst_Antigen (Mucin O-Glycan) Export
   disialyl-T antigen [Golgi apparatus] → disialyl-T antigen [extracellular]

4231. Stn_Antigen (Mucin O-Glycan) Export
   sialyl-Tn antigen [Golgi apparatus] → sialyl-Tn antigen [extracellular]

4232. Transport of 3-Hydroxy-Isobutyrate, Mitochondrial
   3-hydroxyisobutyrate [mitochondria] → 3-hydroxyisobutyrate [cytosol]

4233. Transport of 3-Hydroxy-2-Methylpropanoate, Diffusion, EC 3.1.1.4
   3-hydroxyisobutyrate [cytosol] → 3-hydroxyisobutyrate [extracellular]

4234. Transport of 3-Hydroxy-2-Methylpropanoate, Diffusion (reversible), EC 3.1.1.4
   3-hydroxyisobutyrate [extracellular] → 3-hydroxyisobutyrate [cytosol]

4235. Transport of Glycylleucine by the Apical Pept1 Amino Acid Transporters
   H+ [extracellular] + Glycylleucine [extracellular] → H+ [cytosol] + Glycylleucine [cytosol]
   Genes: SLC15A1

4236. Transport of 3-Methoxy-4-Hydroxymandelate, Mitochondrial
   vanillylmandelate [mitochondria] → vanillylmandelate [cytosol]

4237. Transport 3-Methoxy-4-Hydroxymandelate, Extracellular
   vanillylmandelate [cytosol] → vanillylmandelate [extracellular]

4238. 2-Methylbutyrylglycine Transport, Mitochondrial
   2-methylbutyrylglycine [mitochondria] → 2-methylbutyrylglycine [cytosol]

4239. 3-Methyl-Crotonyl-Glycine Transport, Mitochondrial
   3-methylcrotonoylglycine [mitochondria] → 3-methylcrotonoylglycine [cytosol]

4240. Isovalerylglycine Transport, Mitochondrial
   isovalerylglycine [mitochondria] → isovalerylglycine [cytosol]

4241. Transport of N-Acetyl-Tyrosine into Cytosol
   N-Acetyl-Tyrosine [mitochondria] → N-Acetyl-Tyrosine [cytosol]

4242. Secretion of N-Acetyl-Tyrosine
   N-Acetyl-Tyrosine [cytosol] → N-Acetyl-Tyrosine [extracellular]

4243. Transport of Succinylacetone
   Succinylacetone [cytosol] → Succinylacetone [extracellular]

4244. Transport of Acetyl-Vanilalanine
   N-Acetylvanilalanine [mitochondria] → N-Acetylvanilalanine [cytosol]

4245. Secretion of Acetyl-Vanilalanine
   N-Acetylvanilalanine [cytosol] → N-Acetylvanilalanine [extracellular]

4246. Secretion of Vanil-Lactate
   Vanil-Lactate [cytosol] → Vanil-Lactate [extracellular]

4247. Transport of 2-Methyl-3-Hydroxy-Butyrate, Mitochondrial
   2-Methyl-3-Hydroxy-Butyrate [mitochondria] → 2-Methyl-3-Hydroxy-Butyrate [cytosol]

4248. Transport of 2-Methyl-3-Hydroxy-Butyrate, Extracellular
   2-Methyl-3-Hydroxy-Butyrate [cytosol] → 2-Methyl-3-Hydroxy-Butyrate [extracellular]

4249. Transport of 2-Methyl-3-Oxo-Valerate, Mitochondrial
   2-Methyl-3-Oxo-Valerate [mitochondria] → 2-Methyl-3-Oxo-Valerate [cytosol]

4250. Transport of 2-Methyl-3-Hydroxy-Valerate
   2-Methyl-3-Hydroxy-Valerate [cytosol] → 2-Methyl-3-Hydroxy-Valerate [extracellular]

4251. Transport of 3-Hydroxy-3-Methyl-Glutarate
   3-Hydroxy-3-Methyl-Glutarate [cytosol] → 3-Hydroxy-3-Methyl-Glutarate [extracellular]

4252. Transport of 3-Methyl-Glutaconate, Mitochondrial
   3-Methyl-Glutaconate [mitochondria] → 3-Methyl-Glutaconate [cytosol]

4253. Transport of 3-Methyl-Glutaconate, Extracellular
   3-Methyl-Glutaconate [cytosol] → 3-Methyl-Glutaconate [extracellular]

4254. Transport of 3-Methyl-Glutarate
   3-Methyl-Glutarate [cytosol] → 3-Methyl-Glutarate [extracellular]

4255. Transport of Propionyl-Glycine, Mitochondrial
   Propionyl-Glycine [mitochondria] → Propionyl-Glycine [cytosol]

4256. Transport of Propionyl-Glycine, Extracellular
   Propionyl-Glycine [cytosol] → Propionyl-Glycine [extracellular]

4257. Transport of Mevalonate-Lactone
   Mevalonate-Lactone [cytosol] → Mevalonate-Lactone [extracellular]

4258. Transport of Tiglylglycine, Mitochondrial
   Tiglyl Glycine [mitochondria] → Tiglyl Glycine [cytosol]

4259. Transport of Tiglylglycine, Extracellular
   Tiglyl Glycine [cytosol] → Tiglyl Glycine [extracellular]

4260. Transport of 3-Hydroxy-Glutarate, Mitochondrial
   3-Hydroxy-Glutarate [mitochondria] → 3-Hydroxy-Glutarate [cytosol]

4261. Transport of Glutaconate, Mitochondrial
   Glutaconate [mitochondria] → Glutaconate [cytosol]

4262. Transport of Glutaconate, Extracellular
   Glutaconate [cytosol] → Glutaconate [extracellular]

4263. Transport of 3-Hydroxy-Isovalerate, Mitochondrial
   3-Hydroxyisovaleric Acid [mitochondria] → 3-Hydroxyisovaleric Acid [cytosol]

4264. Transport of 3-Hydroxy-Isovalerate, Extracellular
   3-Hydroxyisovaleric Acid [cytosol] → 3-Hydroxyisovaleric Acid [extracellular]

4265. Transport of 3-Hydroxy-Adipate, Peroxisomal
   3-Hydroxy-Adipate [peroxisome] → 3-Hydroxy-Adipate [cytosol]

4266. Transport of 3-Hydroxy-Adipate, Extracellular
   3-Hydroxy-Adipate [cytosol] → 3-Hydroxy-Adipate [extracellular]

4267. Transportof 3-Hydroxy-Sebacic Acid, Peroxisomal
   3-Hydroxy-Sebacic Acid [peroxisome] → 3-Hydroxy-Sebacic Acid [cytosol]

4268. Transport of 3-Hydroxy-Sebacic Acid, Extracellular, EC 2.3.1.1
   3-Hydroxy-Sebacic Acid [cytosol] → 3-Hydroxy-Sebacic Acid [extracellular]

4269. Transport of 3-Hydoxy-Suberic Acid, Peroxisomal
   3-Hydoxy-Suberic Acid [peroxisome] → 3-Hydoxy-Suberic Acid [cytosol]

4270. Transport of 3-Hydoxy-Suberic Acid, Extracellular
   3-Hydoxy-Suberic Acid [cytosol] → 3-Hydoxy-Suberic Acid [extracellular]

4271. Transport of 5-Hydroxy-Hexanoate, Extracellular, EC 2.6.1.2
   5-Hydroxyhexanoic Acid [cytosol] → 5-Hydroxyhexanoic Acid [extracellular]

4272. Transport of 7-Hydroxy-Octanoate, Extracellular
   7-Hydroxy-Octanoate [cytosol] → 7-Hydroxy-Octanoate [extracellular]

4273. Transport of Ethylmalonic Acid
   Ethylmalonic Acid [cytosol] → Ethylmalonic Acid [extracellular]

4274. Transport of Hexanoyl-Glycine
   Hexanoyl-Glycine [cytosol] → Hexanoyl-Glycine [extracellular]

4275. Transport of Methyl-Succinate
   Methyl-Succinate [cytosol] → Methyl-Succinate [extracellular]

4276. Transport of Suberyl-Glycine
   Suberyl-Glycine [cytosol] → Suberyl-Glycine [extracellular]

4277. Transport of 4-Hydroxy-Butyrate, Mitochondrial
   4-Hydroxy-Butyrate [mitochondria] → 4-Hydroxy-Butyrate [cytosol]

4278. Transport of 4-Hydroxy-Butyrate, Extracellular
   4-Hydroxy-Butyrate [cytosol] → 4-Hydroxy-Butyrate [extracellular]

4279. Transport of 7Z, 10Z-Hexadecadienoic Acid into Cytosol
   7Z,10Z-Hexadecadienoic Acid [mitochondria] + H+ [inner mitochondria] → H+ [mitochondria] + 7Z,10Z-Hexadecadienoic Acid [cytosol]
   Genes: UCP1

4280. Transport of 7Z, 10Z-Hexadecadienoic Acid into Extracellular Space
   ATP [cytosol] + H2O [cytosol] + 7Z,10Z-Hexadecadienoic Acid [cytosol] → ADP [cytosol] + H+ [cytosol] + Pi [cytosol] + 7Z,10Z-Hexadecadienoic Acid [extracellular]

4281. Transport of 7, 10, 13-Hexadecatrienoic Acid into Cytosol
   (Z,Z,Z)-7,10,13-Hexadecatrienoic Acid [mitochondria] + H+ [inner mitochondria] → H+ [mitochondria] + (Z,Z,Z)-7,10,13-Hexadecatrienoic Acid [cytosol]
   Genes: UCP1

4282. Transport of 7, 10, 13-Hexadecatrienoic Acid into Extracellular Space
   ATP [cytosol] + H2O [cytosol] + (Z,Z,Z)-7,10,13-Hexadecatrienoic Acid [cytosol] → ADP [cytosol] + H+ [cytosol] + Pi [cytosol] + (Z,Z,Z)-7,10,13-Hexadecatrienoic Acid [extracellular]

4283. Transport of Trans-Delta-2-Heptadecanoic Acid, Mitochondrial
   Trans-Delta-2-Heptadecanoic Acid [mitochondria] + H+ [inner mitochondria] → H+ [mitochondria] + Trans-Delta-2-Heptadecanoic Acid [cytosol]
   Genes: UCP1

4284. Transport of Trans-Delta-2-Heptadecanoic Acid, Extracellular
   ATP [cytosol] + H2O [cytosol] + Trans-Delta-2-Heptadecanoic Acid [cytosol] → ADP [cytosol] + H+ [cytosol] + Pi [cytosol] + Trans-Delta-2-Heptadecanoic Acid [extracellular]

4285. Transport of Trans, Cis, Cis-2, 11, 14-Eicosatrienoic Acid
   ATP [cytosol] + H2O [cytosol] + Trans,Cis,Cis-2,11,14-Eicosatrienoic Acid [cytosol] → ADP [cytosol] + H+ [cytosol] + Pi [cytosol] + Trans,Cis,Cis-2,11,14-Eicosatrienoic Acid [extracellular]

4286. Transport of 5, 8, 11, 14, 17-Eicosapentenoic Acid, Mitochondrial
   5,8,11,14,17-Eicosapentenoic Acid [mitochondria] + H+ [inner mitochondria] → H+ [mitochondria] + 5,8,11,14,17-Eicosapentenoic Acid [cytosol]
   Genes: UCP1

4287. Transport of 5, 8, 11, 14, 17-Eicosapentenoic Acid, Extracellular Space
   ATP [cytosol] + H2O [cytosol] + 5,8,11,14,17-Eicosapentenoic Acid [cytosol] → ADP [cytosol] + H+ [cytosol] + Pi [cytosol] + 5,8,11,14,17-Eicosapentenoic Acid [extracellular]

4288. Transport (ATP-Dependent) into Extracellular Space, EC 3.6.3.44
   4-hydroxy-2-nonenal [cytosol] + ATP [cytosol] + H2O [cytosol] → ADP [cytosol] + H+ [cytosol] + Pi [cytosol] + 4-hydroxy-2-nonenal [extracellular]
   Genes: ABCC1

4289. Transport (ATP-Dependent) into Extracellular Space
   5(S)-HEPE [cytosol] + ATP [cytosol] + H2O [cytosol] → ADP [cytosol] + H+ [cytosol] + Pi [cytosol] + 5(S)-HEPE [extracellular]
   Genes: ABCC1 or ABCC4

4290. Transport (ATP-Dependent) into Extracellular Space, EC 3.6.3.44
   5,15-DiHETE [cytosol] + ATP [cytosol] + H2O [cytosol] → ADP [cytosol] + H+ [cytosol] + Pi [cytosol] + 5,15-DiHETE [extracellular]
   Genes: ABCC1 or ABCC4

4291. Transport (ATP-Dependent) into Extracellular Space
   15-deoxy-prostaglandin J2 [cytosol] + ATP [cytosol] + H2O [cytosol] → ADP [cytosol] + H+ [cytosol] + Pi [cytosol] + 15-deoxy-prostaglandin J2 [extracellular]
   Genes: ABCC1 or ABCC4

4292. Transport (ATP-Dependent) into Extracellular Space, EC 3.6.3.44
   11-dehydro-thromboxane B2 [cytosol] + ATP [cytosol] + H2O [cytosol] → ADP [cytosol] + H+ [cytosol] + Pi [cytosol] + 11-dehydro-thromboxane B2 [extracellular]
   Genes: ABCC1 or ABCC4

4293. Transport of Isobutyrylglycine into Cytosol
   isobutyrylglycine [mitochondria] → isobutyrylglycine [cytosol]

4294. Transport of Isobutyrylglycine into Extracellular Space, EC 3.1.2.2
   isobutyrylglycine [cytosol] → isobutyrylglycine [extracellular]

4295. Transport of 15(R)-HEPE, Endoplasmatic Reticulum, Active Transport
   15(R)-HEPE [endoplasmic reticulum] + ATP [endoplasmic reticulum] + H2O [endoplasmic reticulum] → 15(R)-HEPE [cytosol] + ADP [endoplasmic reticulum] + H+ [endoplasmic reticulum] + Pi [endoplasmic reticulum]

4296. Transport of 15(R)-HEPE, Extracellular Space, Active Transport, EC 3.1.2.2
   15(R)-HEPE [cytosol] + ATP [cytosol] + H2O [cytosol] → ADP [cytosol] + H+ [cytosol] + Pi [cytosol] + 15(R)-HEPE [extracellular]

4297. Transport of 12 Hydroxy Arachidonic Acid, Endoplasmatic Reticulum, Active Transport
   12-hydroxy-arachidonate [endoplasmic reticulum] + ATP [endoplasmic reticulum] + H2O [endoplasmic reticulum] → ADP [endoplasmic reticulum] + H+ [endoplasmic reticulum] + Pi [endoplasmic reticulum] + 12-hydroxy-arachidonate [cytosol]

4298. Transport of 12 Hydroxy Arachidonic Acid, Extracellular Space, Active Transport
   ATP [cytosol] + H2O [cytosol] + 12-hydroxy-arachidonate [cytosol] → ADP [cytosol] + H+ [cytosol] + Pi [cytosol] + 12-hydroxy-arachidonate [extracellular]

4299. Transport of 18 Hydroxy Arachidonic Acid, Endoplasmatic Reticulum, Active Transport
   18-hydroxy-arachidonate [endoplasmic reticulum] + ATP [endoplasmic reticulum] + H2O [endoplasmic reticulum] → ADP [endoplasmic reticulum] + H+ [endoplasmic reticulum] + Pi [endoplasmic reticulum] + 18-hydroxy-arachidonate [cytosol]

4300. Transport of 18 Hydroxy Arachidonic Acid, Extracellular Space, Active Transport
   ATP [cytosol] + H2O [cytosol] + 18-hydroxy-arachidonate [cytosol] → ADP [cytosol] + H+ [cytosol] + Pi [cytosol] + 18-hydroxy-arachidonate [extracellular]

4301. Transport of Squalene, Endoplasmatic Reticulum, within Chylomicron
   squalene [endoplasmic reticulum] → squalene [cytosol]

4302. Transport of Squalene, Extracellular Space, within Chylomicron
   squalene [cytosol] → squalene [extracellular]

4303. Transport of 16Alpha-Hydroxydehydroepiandrosterone, Endoplasmatic Reticulum
   16alpha-hydroxydehydroepiandrosterone [endoplasmic reticulum] + ATP [cytosol] + H2O [cytosol] → ADP [cytosol] + H+ [cytosol] + Pi [cytosol] + 16alpha-hydroxydehydroepiandrosterone [cytosol]

4304. Transport of 16Alpha-Hydroxydehydroepiandrosterone, Extracellular (No1)
   ATP [cytosol] + H2O [cytosol] + 16alpha-hydroxydehydroepiandrosterone [cytosol] + 9.4162e-05 prot_P08183 [extracellular] → ADP [cytosol] + H+ [cytosol] + Pi [cytosol] + 16alpha-hydroxydehydroepiandrosterone [extracellular]
   Genes: ABCB1

4305. Transport of 5Alpha-Androstane-3, 17-Dione, Endoplasmatic Reticulum
   5alpha-androstane-3,17-dione [endoplasmic reticulum] + ATP [cytosol] + H2O [cytosol] → 5alpha-androstane-3,17-dione [cytosol] + ADP [cytosol] + H+ [cytosol] + Pi [cytosol]

4306. Transport of 5Alpha-Androstane-3, 17-Dione, Extracellular (No1)
   5alpha-androstane-3,17-dione [cytosol] + ATP [cytosol] + H2O [cytosol] + 9.4162e-05 prot_P08183 [extracellular] → ADP [cytosol] + H+ [cytosol] + Pi [cytosol] + 5alpha-androstane-3,17-dione [extracellular]
   Genes: ABCB1

4307. Transport of 2-Hydroxyestrone, Extracellular
   2-hydroxyestrone [cytosol] + ATP [cytosol] + H2O [cytosol] → ADP [cytosol] + H+ [cytosol] + Pi [cytosol] + 2-hydroxyestrone [extracellular]

4308. Transport of Cholesterol-Ester-Palm, Endoplasmatic Reticulum, within Lipoproteins
   cholesterol-ester-palm [endoplasmic reticulum] → cholesterol-ester-palm [cytosol]

4309. Transport of Cholesterol-Ester-Palm, Extracellular Space, within Lipoproteins
   cholesterol-ester-palm [cytosol] → cholesterol-ester-palm [extracellular]

4310. Transport of (24S)-24-Hydroxycholesterol, Endoplasmatic Reticulum, within Lipoproteins
   24-hydroxycholesterol [endoplasmic reticulum] → 24-hydroxycholesterol [cytosol]

4311. Transport of (24S)-24-Hydroxycholesterol, Extracellular Space, within Lipoproteins
   24-hydroxycholesterol [cytosol] → 24-hydroxycholesterol [extracellular]

4312. Transport of 25-Hydroxycholesterol, Endoplasmatic Reticulum, within Lipoproteins
   25-hydroxycholesterol [endoplasmic reticulum] → 25-hydroxycholesterol [cytosol]

4313. Transport of 25-Hydroxycholesterol, Extracellular Space, within Lipoproteins
   25-hydroxycholesterol [cytosol] → 25-hydroxycholesterol [extracellular]

4314. Transport of Desmosterol, Endoplasmatic Reticulum, within Lipoproteins
   desmosterol [endoplasmic reticulum] → desmosterol [cytosol]

4315. Transport of Desmosterol, Extracellular Space, within Lipoproteins
   desmosterol [cytosol] → desmosterol [extracellular]

4316. Transport (ATP-Dependent) into Extracellular Space
   ATP [cytosol] + gamma-glutamyl-cysteine [cytosol] + H2O [cytosol] → ADP [cytosol] + H+ [cytosol] + Pi [cytosol] + gamma-glutamyl-cysteine [extracellular]

4317. Melatonin Diffusion, Cytosol
   melatonin [cytosol] → melatonin [extracellular]

4318. 6-Hydroxymelatonin Diffusion, Cytosol
   6-hydroxymelatonin [cytosol] → 6-hydroxymelatonin [extracellular]

4319. Transport (ATP-Dependent) into Extracellular Space
   12,13-hydroxyoctadec-9(z)-enoate [cytosol] + ATP [cytosol] + H2O [cytosol] → ADP [cytosol] + H+ [cytosol] + Pi [cytosol] + 12,13-hydroxyoctadec-9(z)-enoate [extracellular]

4320. Transport (ATP-Dependent) into Extracellular Space
   9,10-hydroxyoctadec-12(Z)-enoate [cytosol] + ATP [cytosol] + H2O [cytosol] → ADP [cytosol] + H+ [cytosol] + Pi [cytosol] + 9,10-hydroxyoctadec-12(Z)-enoate [extracellular]

4321. Transport of Lanosterol, Endoplasmic Reticulum
   lanosterol [endoplasmic reticulum] → lanosterol [cytosol]

4322. Transport of Lanosterol
   lanosterol [cytosol] → lanosterol [extracellular]

4323. Dopamine 4-0-Sulfate Transport (Diffusion)
   Dopamine 4-O-Sulphate [cytosol] → Dopamine 4-O-Sulphate [extracellular]

4324. Dopamine 4-O-Glucuronide Transport, EC 3.6.3.44
   ATP [cytosol] + H2O [cytosol] + Dopamine-4-O-Glucuronide [cytosol] → ADP [cytosol] + H+ [cytosol] + Pi [cytosol] + Dopamine-4-O-Glucuronide [extracellular]
   Genes: ABCC1

4325. Dopamine 3-O-Glucuronide Transport, EC 3.6.3.44
   ATP [cytosol] + H2O [cytosol] + Dopamine-3-O-Glucuronide [cytosol] → ADP [cytosol] + H+ [cytosol] + Pi [cytosol] + Dopamine-3-O-Glucuronide [extracellular]
   Genes: ABCC1

4326. Transport of 5-S-Glutathionyl-L-Dopa, EC 3.6.3.44
   5-S-glutathionyl-L-dopa [cytosol] + ATP [cytosol] + H2O [cytosol] → ADP [cytosol] + H+ [cytosol] + Pi [cytosol] + 5-S-glutathionyl-L-dopa [extracellular]
   Genes: RALBP1 or ABCC1

4327. Transport of 4-S-Glutathionyl-5, 6-Dihydroxyindoline
   ATP [cytosol] + H2O [cytosol] + 4-S-Glutathionyl-5,6-Dihydroxyindoline [cytosol] → ADP [cytosol] + H+ [cytosol] + Pi [cytosol] + 4-S-Glutathionyl-5,6-Dihydroxyindoline [extracellular]

4328. Transport of 5-S-Glutathionyl-Dopamine, EC 3.6.3.44
   5-S-glutathionyl-dopamine [cytosol] + ATP [cytosol] + H2O [cytosol] → ADP [cytosol] + H+ [cytosol] + Pi [cytosol] + 5-S-glutathionyl-dopamine [extracellular]
   Genes: RALBP1 or ABCC1

4329. Ganglioside Ga1 (Asialo Gm1) Endocytosis
   GA1 [extracellular] → GA1 [lysosome]

4330. Ganglioside Gm1A Endocytosis
   GM1alpha [extracellular] → GM1alpha [lysosome]

4331. Ganglioside Gm2A Endocytosis
   GM2alpha [extracellular] → GM2alpha [lysosome]

4332. Lactosylceramide Endocytosis
   Galactosyl Glucosyl Ceramide [extracellular] → Galactosyl Glucosyl Ceramide [Golgi apparatus]

4333. Transport of Galactosyl Glucosyl Ceramide  (reversible), EC 3.2.1.23
   Galactosyl Glucosyl Ceramide [Golgi apparatus] → Galactosyl Glucosyl Ceramide [cytosol]

4334. Transport of Galactosyl Glucosyl Ceramide, EC 3.2.1.23
   Galactosyl Glucosyl Ceramide [cytosol] → Galactosyl Glucosyl Ceramide [Golgi apparatus]

4335. Transport of Galactosyl Glucosyl Ceramide, EC 3.2.1.23
   Galactosyl Glucosyl Ceramide [cytosol] → Galactosyl Glucosyl Ceramide [lysosome]

4336. Transport of Galactosyl Glucosyl Ceramide  (reversible), EC 3.2.1.23
   Galactosyl Glucosyl Ceramide [lysosome] → Galactosyl Glucosyl Ceramide [cytosol]

4337. Lactosylceramide Endocytosis
   Galactosyl Glucosyl Ceramide [extracellular] → Galactosyl Glucosyl Ceramide [lysosome]

4338. Ganglioside Gd3 Endocytosis
   GD3 [extracellular] → GD3 [Golgi apparatus]

4339. Ganglioside Gd3 Endocytosis
   GD3 [extracellular] → GD3 [lysosome]

4340. Transport of Gd3, Lysosomal
   GD3 [lysosome] → GD3 [cytosol]

4341. Transport of Gd3, Mitochondrial
   GD3 [cytosol] → GD3 [mitochondria]

4342. Ganglioside Gm1 Endocytosis
   Ganglioside Gm1 [extracellular] → Ganglioside Gm1 [Golgi apparatus]

4343. Ganglioside Gm1 Endocytosis
   Ganglioside Gm1 [extracellular] → Ganglioside Gm1 [lysosome]

4344. Ganglioside Gm2 Endocytosis
   GM2 [extracellular] → GM2 [Golgi apparatus]

4345. Ganglioside Gm2 Endocytosis
   GM2 [extracellular] → GM2 [lysosome]

4346. Ammonia Er Transport, Diffusion
   NH4+ [cytosol] → NH4+ [endoplasmic reticulum]

4347. Phytoceramide Transport, Golgi Apparatus
   Phytoceramide [cytosol] → Phytoceramide [Golgi apparatus]

4348. Phytoceramide Transport, Endoplasmatic Reticulum
   Phytoceramide [cytosol] → Phytoceramide [endoplasmic reticulum]

4349. Dihydroceramide Transport, Golgi Apparatus
   dihydroceramide pool [cytosol] → dihydroceramide pool [Golgi apparatus]

4350. Dihydroceramide Transport, Endoplasmatic Reticulum
   dihydroceramide pool [cytosol] → dihydroceramide pool [endoplasmic reticulum]

4351. Phytosphingosine Transport, from Golgi to Cytosol (Flippase?)
   Phytosphingosine [Golgi apparatus] → Phytosphingosine [cytosol]

4352. Phytosphingosine Transport, from Er to Cytosol (Flippase?)
   Phytosphingosine [endoplasmic reticulum] → Phytosphingosine [cytosol]

4353. Transport of Gd1A
   GD1a [Golgi apparatus] → GD1a [cytosol]

4354. Transport of Gd1A
   GD1a [cytosol] → GD1a [nucleus]

4355. ADP/ATP Transporter, Golgi
   ADP [Golgi apparatus] + ATP [cytosol] → ADP [cytosol] + ATP [Golgi apparatus]

4356. Adenosine 3', 5'-Bisphosphate Lysosome Transport
   PAP [lysosome] → PAP [cytosol]

4357. PIt2mi
   H+ [inner mitochondria] + Pi [inner mitochondria] → H+ [mitochondria] + Pi [mitochondria]
   Genes: SLC25A3

4358. Htmi
   H+ [inner mitochondria] → H+ [mitochondria]
   Genes: SLC25A14 or UCP1 or SLC25A27 or UCP3 or UCP2

4359. HMR_10023
   biomass [cytosol] → biomass [extracellular]

4360. fatty acid-chylomicron pool transport(Cytosol to Extracellular)
   fatty acid-chylomicron pool [cytosol] → fatty acid-chylomicron pool [extracellular]

4361. fatty acid-VLDL pool transport(Cytosol to Extracellular)
   fatty acid-VLDL pool [cytosol] → fatty acid-VLDL pool [extracellular]

4362. N-formyl-L-glutamate transport (Cytosol to Extracellular)
   N-formyl-L-glutamate [cytosol] → N-formyl-L-glutamate [extracellular]

4363. HMR_10073
   ATP [cytosol] + H2O [cytosol] + alpha-muricholic acid [cytosol] → ADP [cytosol] + H+ [cytosol] + Pi [cytosol] + alpha-muricholic acid [extracellular]
   Genes: ABCB11 or ABCC3

4364. HMR_10075
   ATP [cytosol] + H2O [cytosol] + beta-muricholic acid [cytosol] → ADP [cytosol] + H+ [cytosol] + Pi [cytosol] + beta-muricholic acid [extracellular]
   Genes: ABCB11 or ABCC3

4365. HMR_10079
   ATP [cytosol] + H2O [cytosol] + tauro-alpha-muricholic acid [cytosol] → ADP [cytosol] + H+ [cytosol] + Pi [cytosol] + tauro-alpha-muricholic acid [extracellular]
   Genes: ABCB11 or ABCC3

4366. HMR_10100
   ATP [cytosol] + H2O [cytosol] + taurodehydrocholic acid [cytosol] → ADP [cytosol] + H+ [cytosol] + Pi [cytosol] + taurodehydrocholic acid [extracellular]
   Genes: ABCB11 or ABCC3

4367. HMR_10101
   ATP [cytosol] + H2O [cytosol] + taurohyocholic acid [cytosol] → ADP [cytosol] + H+ [cytosol] + Pi [cytosol] + taurohyocholic acid [extracellular]
   Genes: ABCB11 or ABCC3

4368. HMR_10102
   ATP [cytosol] + H2O [cytosol] + glycohyocholic acid [cytosol] → ADP [cytosol] + H+ [cytosol] + Pi [cytosol] + glycohyocholic acid [extracellular]
   Genes: ABCB11 or ABCC3

4369. HMR_10104
   ATP [cytosol] + H2O [cytosol] + murideoxycholic acid [cytosol] → ADP [cytosol] + H+ [cytosol] + Pi [cytosol] + murideoxycholic acid [extracellular]
   Genes: ABCB11 or ABCC3

4370. HMR_10109
   ATP [cytosol] + H2O [cytosol] + glycodehydrocholic acid [cytosol] → ADP [cytosol] + H+ [cytosol] + Pi [cytosol] + glycodehydrocholic acid [extracellular]
   Genes: ABCB11 or ABCC3

4371. HMR_10115
   ATP [cytosol] + H2O [cytosol] + tauro-beta-muricholic acid [cytosol] → ADP [cytosol] + H+ [cytosol] + Pi [cytosol] + tauro-beta-muricholic acid [extracellular]
   Genes: ABCB11 or ABCC3

4372. HMR_10117
   ATP [cytosol] + H2O [cytosol] + tauro-omega-muricholic acid [cytosol] → ADP [cytosol] + H+ [cytosol] + Pi [cytosol] + tauro-omega-muricholic acid [extracellular]
   Genes: ABCB11 or ABCC3

4373. HMR_10126
   ATP [cytosol] + H2O [cytosol] + glycohyodeoxycholic acid [cytosol] → ADP [cytosol] + H+ [cytosol] + Pi [cytosol] + glycohyodeoxycholic acid [extracellular]
   Genes: ABCB11 or ABCC3

4374. (reversible)
   NH3 [extracellular] → NH3 [cytosol]
   Genes: RHAG

4375. (reversible)
   H2O [extracellular] → H2O [cytosol]
   Genes: AQP6 or SLC5A1 or AQP8 or AQP10 or AQP5 or AQP7 or AQP3 or AQP2 or AQP4 or AQP1 or AQP7B

4376. (reversible)
   O2 [extracellular] → O2 [cytosol]

4377. (reversible)
   CO2 [extracellular] → CO2 [cytosol]

4378. (reversible)
   NH4+ [extracellular] → NH4+ [cytosol]
   Genes: RHAG

4379. (reversible)
   ATP [extracellular] → ATP [cytosol]

4380. (reversible)
   H2O2 [extracellular] → H2O2 [cytosol]

4381. (reversible)
   H2O2 [mitochondria] → H2O2 [cytosol]

4382. (reversible)
   NH3 [mitochondria] → NH3 [cytosol]

4383. (reversible)
   H2O [mitochondria] → H2O [cytosol]
   Genes: AQP8

4384. (reversible)
   O2 [mitochondria] → O2 [cytosol]

4385. (reversible)
   CoA [mitochondria] → CoA [cytosol]
   Genes: SLC25A16

4386. (reversible)
   CO2 [mitochondria] → CO2 [cytosol]

4387. (reversible)
   NH4+ [mitochondria] → NH4+ [cytosol]
   Genes: RHAG or RHBG or RHCG

4388. (reversible)
   ADP [mitochondria] + ATP [cytosol] → ADP [cytosol] + ATP [mitochondria]
   Genes: SLC25A5 or SLC25A4 or ENSG00000169100

4389. (reversible)
   FAD [cytosol] + FADH2 [mitochondria] → FAD [mitochondria] + FADH2 [cytosol]

4390. (reversible)
   SAH [mitochondria] + SAM [cytosol] → SAH [cytosol] + SAM [mitochondria]
   Genes: SLC25A26

4391. (reversible)
   H2O2 [peroxisome] → H2O2 [cytosol]

4392. (reversible)
   H2O [peroxisome] → H2O [cytosol]

4393. (reversible)
   O2 [peroxisome] → O2 [cytosol]

4394. (reversible)
   CoA [peroxisome] → CoA [cytosol]

4395. (reversible)
   CO2 [peroxisome] → CO2 [cytosol]

4396. (reversible)
   H+ [peroxisome] + Pi [peroxisome] → H+ [cytosol] + Pi [cytosol]

4397. (reversible)
   PPi [peroxisome] → PPi [cytosol]

4398. (reversible)
   Na+ [peroxisome] → Na+ [cytosol]

4399. (reversible)
   ADP [peroxisome] → ADP [cytosol]

4400. (reversible)
   AMP [peroxisome] → AMP [cytosol]

4401. (reversible)
   ATP [peroxisome] → ATP [cytosol]

4402. (reversible)
   FADH2 [peroxisome] → FADH2 [cytosol]

4403. (reversible)
   FAD [peroxisome] → FAD [cytosol]

4404. (reversible)
   NH3 [peroxisome] → NH3 [cytosol]

4405. (reversible)
   H+ [nucleus] → H+ [cytosol]

4406. (reversible)
   NH3 [nucleus] → NH3 [cytosol]

4407. (reversible)
   H2O [nucleus] → H2O [cytosol]

4408. (reversible)
   O2 [nucleus] → O2 [cytosol]

4409. (reversible)
   CoA [nucleus] → CoA [cytosol]

4410. (reversible)
   PPi [nucleus] → PPi [cytosol]

4411. (reversible)
   AMP [nucleus] → AMP [cytosol]

4412. (reversible)
   H2O2 [nucleus] → H2O2 [cytosol]

4413. (reversible)
   Pi [nucleus] → Pi [cytosol]

4414. (reversible)
   SAM [nucleus] → SAM [cytosol]

4415. (reversible)
   SAH [nucleus] → SAH [cytosol]

4416. (reversible)
   NAD+ [nucleus] → NAD+ [cytosol]

4417. (reversible)
   ATP [nucleus] → ATP [cytosol]

4418. (reversible)
   GTP [nucleus] → GTP [cytosol]

4419. (reversible)
   O2 [lysosome] → O2 [cytosol]

4420. (reversible)
   AMP [lysosome] → AMP [cytosol]

4421. (reversible)
   CMP [lysosome] → CMP [cytosol]

4422. (reversible)
   CoA [lysosome] → CoA [cytosol]

4423. (reversible)
   H2O2 [lysosome] → H2O2 [cytosol]

4424. (reversible)
   UDP [lysosome] → UDP [cytosol]

4425. (reversible)
   CMP [Golgi apparatus] → CMP [cytosol]

4426. (reversible)
   CoA [Golgi apparatus] → CoA [cytosol]

4427. (reversible)
   H2O [Golgi apparatus] → H2O [cytosol]

4428. (reversible)
   O2 [Golgi apparatus] → O2 [cytosol]

4429. (reversible)
   ATP [Golgi apparatus] → ATP [cytosol]
   Genes: ARCN1 or COPE or COPA or COPB1 or COPG2 or COPG1 or COPB2

4430. (reversible)
   H+ [Golgi apparatus] + K+ [cytosol] → H+ [cytosol] + K+ [Golgi apparatus]
   Genes: SLC9A7 or SLC9A8

4431. (reversible)
   H+ [Golgi apparatus] + Na+ [cytosol] → H+ [cytosol] + Na+ [Golgi apparatus]
   Genes: SLC9A7 or SLC9A8

4432. (reversible)
   GDP [Golgi apparatus] + H+ [Golgi apparatus] → GDP [cytosol] + H+ [cytosol]
   Genes: KPNA6 or XPO7 or XPO6

4433. (reversible)
   H+ [Golgi apparatus] → H+ [cytosol]

4434. (reversible)
   CO2 [Golgi apparatus] → CO2 [cytosol]

4435. (reversible)
   AMP [cytosol] → AMP [Golgi apparatus]

4436. (reversible)
   AMP [endoplasmic reticulum] + ATP [cytosol] → AMP [cytosol] + ATP [endoplasmic reticulum]